Model Exported from COBRA Toolbox (hongzhonglu/yeast_GEM_multi_omics_analysis): Glyoxylate and dicarboxylate metabolism
Organism: Saccharomyces cerevisiae S288C
8 reactions and 4 genes.

1. catalase
   2 hydrogen peroxide => 2 H2O + oxygen  (cytoplasm)
   Genes: CTT1 [YGR088W]
   Note: KEGG ID curated (PR #220)

2. formate dehydrogenase
   formate + NAD => CO2 + NADH  (cytoplasm)
   Genes: FDH1 [YOR388C]

3. oxalate:CoA ligase (AMP-forming)
   ATP + CoA + Oxalate <=> AMP + diphosphate + Oxalyl-CoA  (cytoplasm)
   Genes: PCS60 [YBR222C]
   Note: added after new annotation (PR #142)

4. 2-phosphoglycolate phosphohydrolase
   H2O + 2-phosphoglycolate => phosphate + glycolate  (cytoplasm)

5. Glycolate:NAD+ oxidoreductase
   NAD + glycolate <=> glyoxylate + H+ + NADH  (cytoplasm)
   Genes: GOR1 [YNL274C]
   Note: added after new annotation (PR #142)

6. 3-oxalomalate glyoxylate-lyase (oxaloacetate-forming)
   3-oxalomalate(3-) <=> glyoxylate + oxaloacetate  (cytoplasm)

7. seed:rxn00681
   CoA + H+ + 2-hydroxyglutarate <=> glyoxylate + H2O + propionyl-CoA  (cytoplasm)
   Note: metabolites observed in metabolomics data (PR #156) | model.S(400,3932) curated (PR #222) | model.S(601,3932) curated (PR #222) | model.S(610,3932) curated (PR #222)

8. malate/beta-methylmalate synthase
   glyoxylate + H2O + propionyl-CoA => CoA + H+ + (2R,3S)-3-methylmalate  (cytoplasm)
   Note: metabolites observed in metabolomics data (PR #156)

Genes: CTT1, FDH1, PCS60, GOR1